One subsystem of 1290428.3 (emmamglass/PATHGENN), a genome-scale metabolic model of Rickettsia prowazekii str. Breinl: 5 reactions and 4 genes.
The model file names no subsystems; reactions are grouped by the subsystem or pathway that their identifiers have in BiGG, VMH, KEGG or MetaCyc, so a group may be only a fragment of its pathway.
Gene identifiers with a prefix, such as rpr:RP533, appear to be sequence matches in KEGG and can belong to other species.

1. Biotin:CoA ligase (AMP-forming), EC 6.2.1.11, 6.3.4.10, 6.3.4.11
   BIOT + ATP -> Biotinyl-5-AMP + PPi  (cytosol)
   Genes: rpr:RP533

2. Biotinyl-5'-AMP:apo-[carboxylase] ligase (AMP-forming), EC 6.3.4.10, 6.3.4.11, 6.3.4.15
   Apo-[carboxylase] + Biotinyl-5-AMP <-> Holo-[carboxylase] + AMP + 2 H+  (cytosol)
   Genes: rpr:RP533

3. 7,8-Diaminononanoate:carbon-dioxide cyclo-ligase, EC 6.3.3.3
   7-8-Diaminononanoate + ATP + CO2 -> Dethiobiotin + ADP + Phosphate + 3 H+  (cytosol)
   Genes: sgl:SG1466

4. Pimelyl-[Acyl-Carrier Protein] Methyl Ester Hydrolase, EC 3.1.1.85
   O-[S-(6-methoxycarbonylhexanoyl)pantetheine-4'-phosphoryl]-L-serine(1-) residue + H2O <-> 7-Hydroxy-7-oxoheptanoyl-[acyl-carrier protein] + Methanol  (cytosol)
   Genes: aae:aq_2138

5. S-Adenosyl-L-Methionine:Malonyl-Coa O-Methyltransferase, EC 2.1.1.197
   S-Adenosyl-L-methionine + Malonyl-CoA <-> Malonyl-CoA methyl ester + S-Adenosyl-homocysteine  (cytosol)
   Genes: psal:PSLF89_480

Subsystem: Biotin metabolism